One subsystem of 562.0 (lanl/friendlyNets), a genome-scale metabolic model of Escherichia coli: 17 reactions and 14 genes.
The model file names no subsystems; reactions are grouped by the subsystem or pathway that their identifiers have in BiGG, VMH, KEGG or MetaCyc, so a group may be only a fragment of its pathway.

- Dihydrobiopterin + NADH + H+ ⇌ Tetrahydrobiopterin + NAD in the cytosol. 5,6,7,8-tetrahydrobiopterin:NAD+ oxidoreductase (EC 1.5.1.34, 1.6.99.7), encoded by MCZ6948607.1.
- NADPH + H+ + Dihydrobiopterin ⇌ NADP + Tetrahydrobiopterin in the cytosol. 5,6,7,8-tetrahydrobiopterin:NADP+ oxidoreductase (EC 1.5.1.34), encoded by MCZ6948607.1.
- L-Glutamine + Chorismate ⇌ L-Glutamate + ADC in the cytosol. chorismate:L-glutamine aminotransferase (EC 2.6.1.85), encoded by MCZ6945427.1 or MCZ6946963.1.
- ATP + L-Glutamate + Dihydropteroate → ADP + Phosphate + H+ + Dihydrofolate in the cytosol. 7,8-dihydropteroate:L-glutamate ligase (ADP-forming) (EC 6.3.2.12, 6.3.2.17), encoded by MCZ6945904.1 and MCZ6945904.1.
- ATP + L-Glutamate + Tetrahydrofolate → THF-L-glutamate + ADP + Phosphate + H+ in the cytosol. Tetrahydrofolate:L-glutamate gamma-ligase (ADP-forming) (EC 6.3.2.17), encoded by MCZ6945904.1.
- ADC → Pyruvate + H+ + ABEE in the cytosol. 4-amino-4-deoxychorismate pyruvate-lyase (EC 4.1.3.38), encoded by MCZ6949147.1.
- ABEE + 2-Amino-4-hydroxy-6-hydroxymethyl-7-8-dihydropteridinediphosphate → PPi + H+ + Dihydropteroate in the cytosol. 2-amino-4-hydroxy-6-hydroxymethyl-7,8-dihydropteridine-diphosphate:4-aminobenzoate 2-amino-4-hydroxydihydropteridine-6-methenyltransferase (EC 2.5.1.15), encoded by MCZ6946800.1 or MCZ6948138.1.
- ABEE + 6-hydroxymethyl dihydropterin ⇌ H2O + Dihydropteroate in the cytosol. 2-amino-4-hydroxy-6-hydroxymethyl-7,8-dihydropteridine:4-aminobenzoate 2-amino-4-hydroxydihydropteridine-6-methenyltransferase (EC 2.5.1.15), encoded by MCZ6946800.1 or MCZ6948138.1.
- H2O + GTP → Formamidopyrimidine nucleoside triphosphate in the cytosol. GTP 8,9-hydrolase (EC 3.5.4.16), encoded by MCZ6945743.1.
- Formamidopyrimidine nucleoside triphosphate + H2O ⇌ 2,5-Diaminopyrimidine nucleoside triphosphate + Formate + H+ in the cytosol. formamidopyrimidine nucleoside triphosphate amidohydrolase (EC 3.5.4.16), encoded by MCZ6945743.1.
- 2,5-Diaminopyrimidine nucleoside triphosphate ⇌ 2,5-Diamino-6-(5'-triphosphoryl-3',4'-trihydroxy-2'-oxopentyl)- amino-4-oxopyrimidine in the cytosol. 2,5-Diaminopyrimidine nucleoside triphosphate mutase (EC 3.5.4.16), encoded by MCZ6945743.1 or MCZ6947315.1.
- 2,5-Diamino-6-(5'-triphosphoryl-3',4'-trihydroxy-2'-oxopentyl)- amino-4-oxopyrimidine → H2O + 7,8-Dihydroneopterin 3'-triphosphate in the cytosol. 2-Amino-4-hydroxy-6-(erythro-1,2,3-trihydroxypropyl) dihydropteridine triphosphate hydrolase (EC 3.5.4.16), encoded by MCZ6945743.1 or MCZ6948729.1.
- 7,8-Dihydroneopterin 3'-triphosphate + H2O → Dihydroneopterin phosphate + PPi + 2 H+ in the cytosol. Dihydroneopterin triphosphate pyrophosphatase (EC 3.6.1.-, 3.6.1.67), encoded by MCZ6945483.1.
- 3 H2O + 7,8-Dihydroneopterin 3'-triphosphate → 3 Phosphate + 3 H+ + Dihydroneopterin in the cytosol. 2-Amino-4-hydroxy-6-(erythro-1,2,3-trihydroxypropyl) dihydropteridine triphosphate phosphohydrolase (alkaline optimum) (EC 3.1.3.1), encoded by MCZ6948437.1.
- Dihydroneopterin ⇌ Glycolaldehyde + 6-hydroxymethyl dihydropterin in the cytosol. 2-amino-4-hydroxy-6-(D-erythro-1,2,3-trihydroxypropyl)-7,8-dihydropteridine glycolaldehyde-lyase (EC 4.1.2.25), encoded by MCZ6946685.1.
- ATP + 6-hydroxymethyl dihydropterin → AMP + H+ + 2-Amino-4-hydroxy-6-hydroxymethyl-7-8-dihydropteridinediphosphate in the cytosol. ATP:2-amino-4-hydroxy-6-hydroxymethyl-7,8-dihydropteridine 6'-pyrophosphotransferase (EC 2.7.6.3), encoded by MCZ6948138.1.
- Base Q + 2 NADP ⇌ 7-Cyano-7-deazaguanine + 2 NADPH + 3 H+ in the cytosol. 7-aminomethyl-7-carbaguanine:NADP+ oxidoreductase (EC 1.7.1.13), encoded by MCZ6946384.1.

Subsystem: Folate biosynthesis